Cardiolipin Biosynthesis CL(13:0/13:0/17:0/i-17:0) (SMP0665647)

Organism: Rattus norvegicus
Category: Metabolite Pathway / Metabolic
Propagated by homology from SMP0225140

Description
Cardiolipin (CL) is an important component of the inner mitochondrial membrane where it constitutes about 20% of the total lipid composition. It is essential for the optimal function of numerous enzymes that are involved in mitochondrial energy metabolism (Wikipedia). Cardiolipin biosynthesis occurs mainly in the mitochondria, but there also exists an alternative synthesis route for CDP-diacylglycerol that takes place in the endoplasmic reticulum. This second route may supplement this pathway. All membrane-localized enzymes are coloured dark green in the image. First, dihydroxyacetone phosphate (or glycerone phosphate) from glycolysis is used by the cytosolic enzyme glycerol-3-phosphate dehydrogenase [NAD(+)] to synthesize sn-glycerol 3-phosphate. Second, the mitochondrial outer membrane enzyme glycerol-3-phosphate acyltransferase esterifies an acyl-group to the sn-1 position of sn-glycerol 3-phosphate to form 1-acyl-sn-glycerol 3-phosphate (lysophosphatidic acid or LPA). Third, the enzyme 1-acyl-sn-glycerol-3-phosphate acyltransferase converts LPA into phosphatidic acid (PA or 1,2-diacyl-sn-glycerol 3-phosphate) by esterifying an acyl-group to the sn-2 position of the glycerol backbone. PA is then transferred to the inner mitochondrial membrane to continue cardiolipin synthesis. Fourth, magnesium-dependent phosphatidate cytidylyltransferase catalyzes the conversion of PA into CDP-diacylglycerol. Fifth, CDP-diacylglycerol--glycerol-3-phosphate 3-phosphatidyltransferase synthesizes phosphatidylglycerophosphate (PGP). Sixth, phosphatidylglycerophosphatase and protein-tyrosine phosphatase dephosphorylates PGP to form phosphatidylglycerol (PG). Last, cardiolipin synthase catalyzes the synthesis of cardiolipin by transferring a phosphatidyl group from a second CDP-diacylglycerol to PG. It requires a divalent metal cation cofactor.

References
PMID 15057822, PMID 22673903, PMID 15489334, PMID 15632090